One subsystem of AGORA2 Streptococcus mutans TCI 196, a genome-scale metabolic model of Streptococcus mutans TCI 196, version 2.01: 7 reactions and 10 genes.

1. S-Alkyl-L-cysteine S-oxide alkyl-sulfenate-lyase
   S-Alkyl-L-cysteine S-oxide ⇌ 2-aminoacrylic acid + Alkyl sulfenate  (cytosol)
   Genes: K9M_RS0106560 or WP_032497620.1

2. thiol-containing-reductant:hydroperoxide oxidoreductase
   2 Aryl thiol + Hydroperoxide ⇌ Water + alcohol + Oxidized thiol-containing reductant (R-S-S-R)  (cytosol)
   Genes: ahpC [WP_002263620.1]

3. 2-mercaptoethanesulfonate,acetoacetate:NADP+ oxidoreductase
   Acetoacetate + Coenzyme M + Nicotinamide adenine dinucleotide phosphate ⇌ Carbon dioxide + Nicotinamide adenine dinucleotide phosphate - reduced + 2-(2-Oxopropylthio)ethanesulfonate  (cytosol)
   Genes: WP_019313521.1

4. S-Methyl-3-phospho-1-thio-D-glycerate phosphohydrolase
   Water + S-Methyl-3-phospho-1-thio-D-glycerate ⇌ proton + S-Methyl-1-thio-D-glycerate + hydrogenphosphate  (cytosol)
   Genes: K9M_RS0105595

5. Thioredoxin reductase (EC 1.8.1.9)
   proton + Nicotinamide adenine dinucleotide phosphate - reduced + Oxidized thioredoxin ⇌ Nicotinamide adenine dinucleotide phosphate + Reduced thioredoxin  (cytosol)
   Genes: K9M_RS0103865 or K9M_RS0102005

6. Thiosulfate thiol sulfurtransferase
   2 Reduced glutathione + thiosulfate(2-) ⇌ Oxidized glutathione + Hydrogen sulfide + Sulfite  (cytosol)
   Genes: I6L88_RS07735 [WP_002271229.1] or I6L88_RS04155 [WP_002262287.1] or K9M_RS0104690

7. Hydrogen sulfide oxidation
   Hydrogen sulfide + 2 O2 → 2 proton + sulfate  (cytosol)

Genes: K9M_RS0106560, WP_032497620.1, ahpC, WP_019313521.1, K9M_RS0105595, K9M_RS0103865, K9M_RS0102005, I6L88_RS07735, I6L88_RS04155, K9M_RS0104690

Subsystem: Sulfur metabolism